AGORA 1.03 Vibrio fluvialis 560: Nucleotide interconversion
Organism: Vibrio fluvialis 560
70 reactions and 48 genes.

1. 2,3-Cyclic UMP 3-nucleotidohydrolase
   2,3-cyclic UMP(1-) + H2O => 3-UMP(2-) + H+  (cytosol)
   Genes: g.244760.CDS.3372

2. 2,3-Cyclic CMP 3-nucleotidohydrolase
   2,3-Cyclic CMP + H2O => 3-cmp + H+  (cytosol)
   Genes: g.244760.CDS.3372

3. 2,3-Cyclic AMP 3-nucleotidohydrolase
   2,3-Cyclic AMP + H2O => 3-AMP(2-) + H+  (cytosol)
   Genes: g.244760.CDS.3372

4. 2,3-Cyclic GMP 3-nucleotidohydrolase
   2,3-Cyclic GMP + H2O => 3-GMP + H+  (cytosol)
   Genes: g.244760.CDS.3372

5. deoxycytidine kinase
   ATP + Deoxycytidine <=> ADP + dCMP + H+  (cytosol)

6. Cytidylate Kinase (dCMP), EC 2.7.4.13, 2.7.4.14, 2.7.4.25
   ATP + dCMP <=> ADP + dCDP  (cytosol)
   Genes: g.244760.CDS.3489

7. Nucleoside-Diphosphate Kinase (ATP:dCDP), EC 2.7.4.6
   ATP + dCDP <=> ADP + dCTP  (cytosol)
   Genes: g.244760.CDS.2927

8. Adenylate Kinase, EC 2.7.4.3
   AMP + ATP <=> 2 ADP  (cytosol)
   Genes: g.244760.CDS.1599

9. Adenylate Cyclase, EC 4.6.1.1
   ATP => 3,5-cyclic AMP(1-) + Diphosphate  (cytosol)
   Genes: ((g.244760.CDS.1972 or g.244760.CDS.4229 or g.244760.CDS.1279 or g.244760.CDS.3932)) or ((g.244760.CDS.3932 or g.244760.CDS.1279 or g.244760.CDS.4229 or g.244760.CDS.1972))

10. 3, 5-Cyclic-Nucleotide Phosphodiesterase, EC 3.1.4.17, 3.1.4.53
   3,5-cyclic AMP(1-) + H2O => AMP + H+  (cytosol)
   Genes: g.244760.CDS.2150

11. ADPribose Diphosphatase, EC 3.6.1.13
   ADPribose + H2O => AMP + 2 H+ + alpha-D-Ribose 5-phosphate  (cytosol)
   Genes: g.244760.CDS.2021 or g.244760.CDS.2173

12. Ap4A hydrolase, EC 3.6.1.41
   P(1),P(4)-bis(5-adenosyl) tetraphosphate(4-) + H2O => 2 ADP + 2 H+  (cytosol)
   Genes: g.244760.CDS.982

13. 3, 5-Bisphosphate Nucleotidase, EC 3.1.3.7, 3.1.3.97
   H2O + adenosine 3,5-bismonophosphate(4-) => AMP + phosphate  (cytosol)
   Genes: g.244760.CDS.173

14. ATPcytidine 5-Phosphotransferase, EC 2.7.1.213, 2.7.1.48
   ATP + Cytidine => ADP + CMP + H+  (cytosol)
   Genes: g.244760.CDS.1910

15. cytidine kinase (GTP), EC 2.7.1.213, 2.7.1.48
   Cytidine + GTP => CMP + GDP + H+  (cytosol)
   Genes: g.244760.CDS.1910

16. Cytidylate Kinase (CMP), EC 2.7.4.14, 2.7.4.25
   ATP + CMP <=> ADP + CDP  (cytosol)
   Genes: g.244760.CDS.3489

17. Nucleoside-Diphosphate Kinase (ATP:CDP), EC 2.7.4.6
   ATP + CDP <=> ADP + CTP  (cytosol)
   Genes: g.244760.CDS.2927

18. ribonucleoside-triphosphate reductase (CTP), EC 1.17.4.2
   CTP + Reduced thioredoxin => dCTP + H2O + Oxidized thioredoxin  (cytosol)
   Genes: g.244760.CDS.1370

19. Ribonucleoside-Diphosphate Reductase (CDP), EC 1.17.4.1
   CDP + Reduced thioredoxin => dCDP + H2O + Oxidized thioredoxin  (cytosol)
   Genes: ((g.244760.CDS.821)) or ((g.244760.CDS.753))

20. Deoxyuridine Kinase (ATP:Deoxyuridine), EC 2.7.1.145, 2.7.1.21
   ATP + Deoxyuridine => ADP + dUMP + H+  (cytosol)
   Genes: g.244760.CDS.2984

21. Thymidylate Synthase, EC 2.1.1.45
   dUMP + 5,10-Methylenetetrahydrofolate => 7,8-Dihydrofolate + dTMP  (cytosol)
   Genes: g.244760.CDS.2318

22. DTMP Kinase, EC 2.7.4.12, 2.7.4.13, 2.7.4.9
   ATP + dTMP => ADP + dTDP  (cytosol)
   Genes: g.244760.CDS.1597 or g.244760.CDS.371

23. Nucleoside-Diphosphate Kinase (ATP:dTDP), EC 2.7.4.6
   ATP + dTDP <=> ADP + dTTP  (cytosol)
   Genes: g.244760.CDS.2927

24. ATP:dUMP Phosphotransferase
   ATP + dUMP <=> ADP + dUDP  (cytosol)
   Genes: g.244760.CDS.347

25. Nucleoside-Diphosphate Kinase (ATP:dUDP), EC 2.7.4.6
   ATP + dUDP <=> ADP + dUTP  (cytosol)
   Genes: g.244760.CDS.2927

26. Deoxyuridine Phosphorylase, EC 2.4.2.1, 2.4.2.2, 2.4.2.3
   Deoxyuridine + phosphate <=> 2-Deoxy-D-ribose 1-phosphate + uracil  (cytosol)
   Genes: g.244760.CDS.1644 or g.244760.CDS.3718

27. guanosine-5-triphosphate,3-diphosphate diphosphatase, EC 3.6.1.11, 3.6.1.40
   Guanosine 3-diphosphate 5-triphosphate + H2O => H+ + phosphate + Guanosine 3,5-bis(diphosphate)  (cytosol)
   Genes: g.244760.CDS.3221

28. guanosine-3,5-bis(diphosphate) 3-diphosphatase, EC 3.1.7.2
   H2O + Guanosine 3,5-bis(diphosphate) => GDP + Diphosphate  (cytosol)
   Genes: g.244760.CDS.782

29. hypoxanthine dehydrogenase, EC 1.17.1.4
   H2O + Hypoxanthine + NAD+ => H+ + NADH + Xanthine  (cytosol)
   Genes: ((g.244760.CDS.4057)) or ((g.244760.CDS.4275))

30. Purine-Nucleoside Phosphorylase (Xanthosine), EC 2.4.2.-, 2.4.2.1
   phosphate + xanthosine <=> alpha-D-Ribose 1-phosphate + Xanthine  (cytosol)
   Genes: ((g.244760.CDS.1644 or g.244760.CDS.3718)) or ((g.244760.CDS.3185))

31. Purine-Nucleoside Phosphorylase (Adenosine), EC 2.4.2.1
   Adenosine + phosphate <=> Adenine + alpha-D-Ribose 1-phosphate  (cytosol)
   Genes: ((g.244760.CDS.3718 or g.244760.CDS.1644)) or ((g.244760.CDS.3185))

32. Nucleoside-Diphosphate Kinase (ATP:GDP), EC 2.7.4.6
   ATP + GDP <=> ADP + GTP  (cytosol)
   Genes: g.244760.CDS.2927

33. Nucleoside-Diphosphate Kinase (ATP:UDP), EC 2.7.4.6
   ATP + UDP <=> ADP + UTP  (cytosol)
   Genes: g.244760.CDS.2927

34. CTP Synthase (NH3), EC 6.3.4.2
   ATP + Ammonium + UTP => ADP + CTP + 2 H+ + phosphate  (cytosol)
   Genes: ((g.244760.CDS.2120)) or ((g.244760.CDS.3421))

35. UTPcytidine 5-phosphotransferase
   Cytidine + UTP => CMP + H+ + UDP  (cytosol)
   Genes: g.244760.CDS.1910

36. ribonucleoside-triphosphate reductase (UTP), EC 1.17.4.2
   Reduced thioredoxin + UTP => dUTP + H2O + Oxidized thioredoxin  (cytosol)
   Genes: g.244760.CDS.1370

37. 5-Nucleotidase (dAMP), EC 3.1.3.5, 3.1.3.89
   dAMP(2-) + H2O => 2-deoxyadenosine + phosphate  (cytosol)
   Genes: g.244760.CDS.3552 or g.244760.CDS.710

38. Deoxyadenosine Deaminase, EC 3.5.4.4
   2-deoxyadenosine + H2O + H+ => Deoxyinosine + Ammonium  (cytosol)
   Genes: g.244760.CDS.2839 or g.244760.CDS.3234

39. 5-Nucleotidase (AMP), EC 3.1.3.5
   AMP + H2O => Adenosine + phosphate  (cytosol)
   Genes: g.244760.CDS.710 or g.244760.CDS.3552

40. Adenosine Kinase, EC 2.7.1.20, 2.7.1.74
   Adenosine + ATP => ADP + AMP + H+  (cytosol)
   Genes: g.244760.CDS.2416

41. 3, 5-Cyclic-Nucleotide Phosphodiesterase, EC 3.1.4.17, 3.1.4.35
   3,5-cyclic GMP(1-) + H2O => GMP + H+  (cytosol)
   Genes: g.244760.CDS.2150

42. Guanylate Kinase (GMP:ATP), EC 2.7.4.8
   ATP + GMP <=> ADP + GDP  (cytosol)
   Genes: ((g.244760.CDS.347)) or ((g.244760.CDS.347))

43. guanylate kinase (GMPdATP), EC 2.7.4.8
   dATP + GMP <=> dADP + GDP  (cytosol)
   Genes: g.244760.CDS.347

44. Nucleoside-Diphosphate Kinase (ATP:dADP), EC 2.7.4.6
   ATP + dADP <=> ADP + dATP  (cytosol)
   Genes: g.244760.CDS.2927

45. ATP:AMP Phosphotransferase Ec:2.7.4.11
   ATP + dAMP(2-) <=> ADP + dADP  (cytosol)
   Genes: g.244760.CDS.1599

46. GMP Reductase, EC 1.7.1.7
   GMP + 2 H+ + NADPH => IMP + NADP+ + Ammonium  (cytosol)
   Genes: g.244760.CDS.784

47. Adenylosuccinate Synthase, EC 6.3.4.4
   L-aspartate(1-) + GTP + IMP => N6-(1,2-Dicarboxyethyl)-AMP + GDP + 2 H+ + phosphate  (cytosol)
   Genes: g.244760.CDS.4013 or g.244760.CDS.4296

48. IMP Dehydrogenase, EC 1.1.1.205
   H2O + IMP + NAD+ => H+ + NADH + Xanthosine 5-phosphate  (cytosol)
   Genes: g.244760.CDS.3187

49. GMP Synthase, EC 6.3.5.2
   ATP + L-glutamine + H2O + Xanthosine 5-phosphate => AMP + L-glutamate(1-) + GMP + 2 H+ + Diphosphate  (cytosol)
   Genes: g.244760.CDS.3311

50. 5-Nucleotidase (GMP), EC 3.1.3.5
   GMP + H2O => Guanosine + phosphate  (cytosol)
   Genes: g.244760.CDS.3552 or g.244760.CDS.710

51. guanosine kinase, EC 2.7.1.73
   ATP + Guanosine => ADP + GMP + H+  (cytosol)
   Genes: g.244760.CDS.350 or g.244760.CDS.3438

52. Guanosine Aminohydrolase, EC 3.5.4.15
   Guanosine + H2O + H+ <=> Ammonium + xanthosine  (cytosol)
   Genes: g.244760.CDS.620

53. 5-Nucleotidase (XMP), EC 3.1.3.5
   H2O + Xanthosine 5-phosphate => phosphate + xanthosine  (cytosol)
   Genes: g.244760.CDS.3552 or g.244760.CDS.710

54. Ribonucleoside-Diphosphate Reductase (ADP), EC 1.17.4.1
   ADP + Reduced thioredoxin => dADP + H2O + Oxidized thioredoxin  (cytosol)
   Genes: ((g.244760.CDS.821)) or ((g.244760.CDS.753))

55. Ribonucleoside-Diphosphate Reductase (GDP), EC 1.17.4.1
   GDP + Reduced thioredoxin => dGDP + H2O + Oxidized thioredoxin  (cytosol)
   Genes: ((g.244760.CDS.821)) or ((g.244760.CDS.753))

56. Deoxyguanylate Kinase (dGMP:ATP), EC 2.7.4.12, 2.7.4.13, 2.7.4.8
   ATP + dGMP <=> ADP + dGDP  (cytosol)
   Genes: ((g.244760.CDS.347)) or ((g.244760.CDS.347))

57. Nucleoside-Diphosphate Kinase (ATP:dGDP), EC 2.7.4.6
   ATP + dGDP <=> ADP + dGTP  (cytosol)
   Genes: g.244760.CDS.2927

58. Nucleoside triphosphate tripolyhydrolase, EC 3.1.5.1
   dGTP + H2O => Deoxyguanosine + triphosphate(5-)  (cytosol)
   Genes: g.244760.CDS.2528

59. ATP:Deoxyguanosine 5-Phosphotransferase
   ATP + Deoxyguanosine => ADP + dGMP + H+  (cytosol)

60. 5-Nucleotidase (dGMP), EC 3.1.3.5, 3.1.3.89
   dGMP + H2O => Deoxyguanosine + phosphate  (cytosol)
   Genes: g.244760.CDS.3552 or g.244760.CDS.710

61. adenylate kinase (Inorganic triphosphate), EC 2.7.4.3
   AMP + triphosphate(5-) <=> ADP + Diphosphate  (cytosol)
   Genes: g.244760.CDS.1599

62. Ribonucleoside-Diphosphate Reductase (UDP), EC 1.17.4.1
   Reduced thioredoxin + UDP => dUDP + H2O + Oxidized thioredoxin  (cytosol)
   Genes: ((g.244760.CDS.821)) or ((g.244760.CDS.753))

63. ribonucleoside-triphosphate reductase (ATP), EC 1.17.4.2
   ATP + Reduced thioredoxin => dATP + H2O + Oxidized thioredoxin  (cytosol)
   Genes: g.244760.CDS.1370

64. ribonucleoside-triphosphate reductase (GTP), EC 1.17.4.2
   GTP + Reduced thioredoxin => dGTP + H2O + Oxidized thioredoxin  (cytosol)
   Genes: g.244760.CDS.1370

65. Sulfate Adenylyltransferase, EC 2.7.7.4
   ATP + H+ + sulfate => 5-adenylyl sulfate(2-) + Diphosphate  (cytosol)
   Genes: ((g.244760.CDS.3122)) or ((g.244760.CDS.3866))

66. Adenylyl-Sulfate Kinase, EC 2.7.1.25
   5-adenylyl sulfate(2-) + ATP => ADP + H+ + Phosphoadenosine phosphosulfate  (cytosol)
   Genes: g.244760.CDS.3616

67. Thymidine Kinase (ATP:Thymidine), EC 2.7.1.145, 2.7.1.21
   ATP + Thymidine => ADP + dTMP + H+  (cytosol)
   Genes: g.244760.CDS.2984

68. UMP Kinase, EC 2.7.4.14, 2.7.4.22, 2.7.4.4
   ATP + UMP <=> ADP + UDP  (cytosol)
   Genes: ((g.244760.CDS.1599)) or ((g.244760.CDS.347))

69. ITPcytidine 5-phosphotransferase
   Cytidine + ITP(3-) => CMP + H+ + IDP(3-)  (cytosol)
   Genes: g.244760.CDS.3489

70. Nucleoside-Diphosphate Kinase (ATP:IDP), EC 2.7.4.6
   ATP + IDP(3-) <=> ADP + ITP(3-)  (cytosol)
   Genes: g.244760.CDS.2927

Genes: g.244760.CDS.3372, g.244760.CDS.1599, g.244760.CDS.1972, g.244760.CDS.4229, g.244760.CDS.1279, g.244760.CDS.3932, g.244760.CDS.2416, g.244760.CDS.2021, g.244760.CDS.2173, g.244760.CDS.3616, g.244760.CDS.4013, g.244760.CDS.4296, g.244760.CDS.982, g.244760.CDS.173, g.244760.CDS.2120, g.244760.CDS.3421, g.244760.CDS.1910, g.244760.CDS.3489, g.244760.CDS.2839, g.244760.CDS.3234, g.244760.CDS.347, g.244760.CDS.1597, g.244760.CDS.371, g.244760.CDS.2984, g.244760.CDS.1644, g.244760.CDS.3718, g.244760.CDS.784, g.244760.CDS.3311, g.244760.CDS.350, g.244760.CDS.3438, g.244760.CDS.3221, g.244760.CDS.4057, g.244760.CDS.4275, g.244760.CDS.3187, g.244760.CDS.2927, g.244760.CDS.3552, g.244760.CDS.710, g.244760.CDS.2528, g.244760.CDS.2150, g.244760.CDS.782, g.244760.CDS.3185, g.244760.CDS.821, g.244760.CDS.753, g.244760.CDS.1370, g.244760.CDS.3122, g.244760.CDS.3866, g.244760.CDS.2318, g.244760.CDS.620